panLactobacillus_jensenii (korem-lab/pymgpipe): O-glycan degradation
Organism: an organism or community that the file does not name
4 reactions.

1. GD1b synthase (GD1BS)
   CMP-N-acetyl-beta-neuraminate(2-) + ganglioside GM1 ⇌ CMP + GD1b + proton  (cytosol)

2. GD2 synthase (GD2S)
   N-Acetyl-D-galactosaminyl-1,4-beta-N-acetylneuraminyl-2,3-alpha-D- galactosyl-1,4-beta-D-glucosylceramide + CMP-N-acetyl-beta-neuraminate(2-) ⇌ CMP + GD2 + proton  (cytosol)

3. GQ1 synthase (GQ1S)
   CMP-N-acetyl-beta-neuraminate(2-) + GT1a ⇌ CMP + GQ1 + proton  (cytosol)

4. GT1b synthase (GT1BS)
   CMP-N-acetyl-beta-neuraminate(2-) + N-acetylneuraminosyl-D-galactosyl-N-acetyl-D-galactosaminyl-(N-acetylneuraminosyl)-D-galactosyl-D-glucosylceramide dianion ⇌ CMP + GT1b + proton  (cytosol)